Model Exported from COBRA Toolbox (emilpaulitz/PCM): PRPP synthesis
Organism: an organism or community that the file does not name
4 reactions and 4 genes.

1. R5P diphosphokinase (R5PDPK_h_EXP_1), EC 2.7.6.1
   Adenosine 5-triphosphate + D-Ribose 5-phosphate + 0.0332708 prot_G00387 → Adenosine 5-monophosphate + H+, proton + 5-Phosphoribosyl 1-pyrophosphate  (chloroplast)
   Genes: ATJea_1G19590
   Rhea 15609, 15610; KEGG R01049; MetaNetX MNXR189826

2. R5P diphosphokinase (R5PDPK_h_EXP_2), EC 2.7.6.1
   Adenosine 5-triphosphate + D-Ribose 5-phosphate + 0.0322428 prot_G00202 → Adenosine 5-monophosphate + H+, proton + 5-Phosphoribosyl 1-pyrophosphate  (chloroplast)
   Genes: ATJea_1G38890
   Rhea 15609, 15610; KEGG R01049; MetaNetX MNXR189826

3. R5P diphosphokinase (R5PDPK_h_EXP_3), EC 2.7.6.1
   Adenosine 5-triphosphate + D-Ribose 5-phosphate + 0.0325179 prot_G00509 → Adenosine 5-monophosphate + H+, proton + 5-Phosphoribosyl 1-pyrophosphate  (chloroplast)
   Genes: ATJea_2G34440
   Rhea 15609, 15610; KEGG R01049; MetaNetX MNXR189826

4. R5P diphosphokinase (R5PDPK_h_EXP_4), EC 2.7.6.1
   Adenosine 5-triphosphate + D-Ribose 5-phosphate + 0.0317078 prot_G00657 → Adenosine 5-monophosphate + H+, proton + 5-Phosphoribosyl 1-pyrophosphate  (chloroplast)
   Genes: ATJea_2G43540
   Rhea 15609, 15610; KEGG R01049; MetaNetX MNXR189826